Oscillatoria-nigro-viridis (paromita98/RECONSTRUCTION-OF-GENOME-SCALE-METABOLIC-MODEL): urea cycle
Organism: an organism or community that the file does not name
5 reactions and 4 genes.

1. Carbon-dioxide:ammonia ligase (ADP-forming,carbamate-phosphorylating) (rxn00113_c0), EC 6.3.4.16, 2.7.2.5
   H2O + CO2 + NH3 + 2 ATP → Phosphate + 3 H+ + 2 ADP + Carbamoylphosphate  (cytosol)
   Genes: NC_019729_1_1273308_1276604
   KEGG R00149; MetaNetX MNXR96884

2. Carbamoyl-phosphate:L-ornithine carbamoyltransferase (rxn01019_c0), EC 2.1.3.3
   Carbamoylphosphate + Ornithine → Phosphate + H+ + Citrulline  (cytosol)
   Genes: NC_019729_1_5840575_5839667
   KEGG R01398; MetaNetX MNXR102137

3. L-Citrulline:L-aspartate ligase (AMP-forming) (rxn01434_c0), EC 6.3.4.5
   ATP + L-Aspartate + Citrulline → PPi + 2 H+ + AMP + L-Argininosuccinate  (cytosol)
   Genes: NC_019729_1_2628151_2626955
   MetaNetX MNXR95949

4. 2-(Nomega-L-arginino)succinate arginine-lyase (fumarate-forming) (rxn00802_c0), EC 4.3.2.1
   L-Argininosuccinate ⇌ Fumarate + L-Arginine  (cytosol)
   Genes: NC_019729_1_3469959_3471329
   MetaNetX MNXR95948

5. L-Arginine amidinohydrolase (rxn00394_c0), EC 3.5.3.1
   H2O + L-Arginine → Urea + Ornithine  (cytosol)
   KEGG R00551; MetaNetX MNXR95945

Genes: NC_019729_1_1273308_1276604, NC_019729_1_3469959_3471329, NC_019729_1_5840575_5839667, NC_019729_1_2628151_2626955